One subsystem of Results_151012_ethanol_0.25_iMM904_NADcorrected_1127_FTHFLm_g_m_n_c (tlawrence3/Tasmanian-Devil), a genome-scale metabolic model of Saccharomyces cerevisiae S288C: 6 reactions and 7 genes.
The model file names no subsystems; reactions are grouped by the subsystem or pathway that their identifiers have in BiGG, VMH, KEGG or MetaCyc, so a group may be only a fragment of its pathway.

- Isocitrate -> Glyoxylate + Succinate in the cytosol. Isocitrate lyase (EC 4.1.3.1), encoded by ICL1.
- Acetyl_CoA + Glyoxylate -> Coenzyme_A + L_Malate in the cytosol. Malate synthase (EC 2.3.3.9), encoded by DAL7 or MLS1.
- Oxaloacetate + Propanoyl_CoA -> 2_Methylcitrate + Coenzyme_A in the mitochondrion. 2 methylcitrate synthase (EC 2.3.3.5), encoded by CIT3.
- 2_Methylcitrate <-> methylisocitrate in the mitochondrion. Aconitase  mitochondrial, encoded by PDH1.
- methylisocitrate -> Pyruvate + Succinate in the mitochondrion. Methylisocitrate lyase (EC 4.1.3.30), encoded by ICL2.
- Oxaloacetate -> CO2 + Phosphoenolpyruvate in the cytosol. Phosphoenolpyruvate carboxykinase (EC 4.1.1.49), encoded by PCK1.

Subsystem: Anaplerotic Reactions